KBase model GCF_000187005.1: Fatty acid elongation
Organism: Thermus scotoductus SA-01
17 reactions and 9 genes.
The model file names no subsystems; reactions are grouped by the subsystem or pathway that their identifiers have in BiGG, VMH, KEGG or MetaCyc, so a group may be only a fragment of its pathway.

1. (S)-3-Hydroxyhexadecanoyl-CoA:NAD+ oxidoreductase (rxn03239_c0), EC 1.1.1.211, 1.1.1.35
   NAD + (S)-3-Hydroxyhexadecanoyl-CoA <-> NADH + H+ + 3-Oxopalmitoyl-CoA  (cytosol)
   Genes: TSC_RS06455

2. myristoyl-CoA:acetylCoA C-myristoyltransferase (rxn02804_c0), EC 2.3.1.155, 2.3.1.16
   Acetyl-CoA + Myristoyl-CoA <-> CoA + 3-Oxopalmitoyl-CoA  (cytosol)
   Genes: TSC_RS06450 and TSC_RS06215 and TSC_RS04410 and TSC_RS03795

3. Hexanoyl-CoA:acetyl-CoA C-acyltransferase (rxn03248_c0), EC 2.3.1.16
   Acetyl-CoA + Hexanoyl-CoA <-> CoA + 3-Oxooctanoyl-CoA  (cytosol)
   Genes: TSC_RS06450 and TSC_RS06215 and TSC_RS04410 and TSC_RS03795

4. (S)-Hydroxyoctanoyl-CoA:NAD+ oxidoreductase (rxn03246_c0), EC 1.1.1.211, 1.1.1.35
   NAD + (S)-Hydroxyoctanoyl-CoA <-> NADH + H+ + 3-Oxooctanoyl-CoA  (cytosol)
   Genes: TSC_RS06455

5. (S)-Hydroxydecanoyl-CoA hydro-lyase (rxn03245_c0), EC 4.2.1.17, 4.2.1.74
   (S)-Hydroxydecanoyl-CoA <-> H2O + (2E)-Decenoyl-CoA  (cytosol)
   Genes: TSC_RS01300 and TSC_RS02715 and TSC_RS04060 and TSC_RS11090

6. (S)-3-Hydroxydodecanoyl-CoA hydro-lyase (rxn02911_c0), EC 4.2.1.17, 4.2.1.74
   (S)-3-Hydroxydodecanoyl-CoA <-> H2O + (2E)-Dodecenoyl-CoA  (cytosol)
   Genes: TSC_RS04060 and TSC_RS02715 and TSC_RS01300 and TSC_RS11090

7. (S)-3-Hydroxytetradecanoyl-CoA:NAD+ oxidoreductase (rxn06777_c0), EC 1.1.1.211, 1.1.1.35
   NAD + (S)-3-Hydroxytetradecanoyl-CoA <-> NADH + H+ + 3-Oxotetradecanoyl-CoA  (cytosol)
   Genes: TSC_RS06455

8. Lauroyl-CoA:acetyl-CoA C-acyltransferase (rxn06510_c0), EC 2.3.1.16
   Acetyl-CoA + Lauroyl-CoA <-> CoA + 3-Oxotetradecanoyl-CoA  (cytosol)
   Genes: TSC_RS06215 and TSC_RS03795 and TSC_RS04410 and TSC_RS06450

9. (S)-3-Hydroxyhexadecanoyl-CoA hydro-lyase (rxn03240_c0), EC 4.2.1.17, 4.2.1.74
   (S)-3-Hydroxyhexadecanoyl-CoA <-> H2O + (2E)-Hexadecenoyl-CoA  (cytosol)
   Genes: TSC_RS04060 and TSC_RS02715 and TSC_RS01300 and TSC_RS11090

10. (S)-Hydroxydecanoyl-CoA:NAD+ oxidoreductase (rxn03244_c0), EC 1.1.1.211, 1.1.1.35
   NAD + (S)-Hydroxydecanoyl-CoA <-> NADH + H+ + 3-Oxodecanoyl-CoA  (cytosol)
   Genes: TSC_RS06455

11. Octanoyl-CoA:acetyl-CoA C-acyltransferase (rxn02680_c0), EC 2.3.1.16
   Acetyl-CoA + Octanoyl-CoA <-> CoA + 3-Oxodecanoyl-CoA  (cytosol)
   Genes: TSC_RS06450 and TSC_RS06215 and TSC_RS04410 and TSC_RS03795

12. (S)-Hydroxyoctanoyl-CoA hydro-lyase (rxn03247_c0), EC 4.2.1.17, 4.2.1.74
   (S)-Hydroxyoctanoyl-CoA <-> H2O + (2E)-Octenoyl-CoA  (cytosol)
   Genes: TSC_RS01300 and TSC_RS02715 and TSC_RS04060 and TSC_RS11090

13. Decanoyl-CoA:acetyl-CoA C-acyltransferase (rxn03243_c0), EC 2.3.1.16
   Acetyl-CoA + Decanoyl-CoA <-> CoA + 3-Oxododecanoyl-CoA  (cytosol)
   Genes: TSC_RS06215 and TSC_RS03795 and TSC_RS04410 and TSC_RS06450

14. (S)-3-Hydroxydodecanoyl-CoA:NAD+ oxidoreductase (rxn03242_c0), EC 1.1.1.211, 1.1.1.35
   NAD + (S)-3-Hydroxydodecanoyl-CoA <-> NADH + H+ + 3-Oxododecanoyl-CoA  (cytosol)
   Genes: TSC_RS06455

15. (S)-Hydroxyhexanoyl-CoA:NAD+ oxidoreductase (rxn03249_c0), EC 1.1.1.211, 1.1.1.35
   NAD + (S)-Hydroxyhexanoyl-CoA <-> NADH + H+ + 3-Oxohexanoyl-CoA  (cytosol)
   Genes: TSC_RS06455

16. butanoyl-CoA:acetyl-CoA C-butanoyltransferase (rxn00874_c0), EC 2.3.1.16, 2.3.1.9
   Acetyl-CoA + Butyryl-CoA <-> CoA + 3-Oxohexanoyl-CoA  (cytosol)
   Genes: (TSC_RS06450 and TSC_RS06215 and TSC_RS04410 and TSC_RS03795) or (TSC_RS06215 and TSC_RS03795 and TSC_RS04410 and TSC_RS06450)

17. (S)-3-Hydroxytetradecanoyl-CoA hydro-lyase (rxn03241_c0), EC 4.2.1.17, 4.2.1.74
   (S)-3-Hydroxytetradecanoyl-CoA <-> H2O + (2E)-Tetradecenoyl-CoA  (cytosol)
   Genes: TSC_RS01300 and TSC_RS02715 and TSC_RS04060 and TSC_RS11090